A KEGG organism pathway
Organism: Caloramator sp. Dgby_cultured_2 (Prokaryotes > Bacteria > Clostridia > Caloramator)
The steps and any description are KEGG's general ones. This genome's genes are matched to them by orthology.

[Reactions]
  L-Alanine => L-Alanyl-tRNA. ATP + L-Alanine + tRNA(Ala) <=> AMP + Diphosphate + L-Alanyl-tRNA (R03038, EC 6.1.1.7). Catalysed by alanyl-tRNA synthetase: PWK10_09295.
  L-Asparaginyl-tRNA(Asn) => L-Aspartyl-tRNA(Asn). L-Asparaginyl-tRNA(Asn) + L-Glutamate + Orthophosphate + ADP <=> L-Aspartyl-tRNA(Asn) + L-Glutamine + ATP + H2O (R04212, EC 6.3.5.6). Catalysed by aspartyl-tRNA(Asn)/glutamyl-tRNA(Gln) amidotransferase subunit C: gatC (PWK10_11865).
  L-Glutamate => L-Glutamyl-tRNA(Gln). ATP + L-Glutamate + tRNA(Gln) <=> AMP + Diphosphate + L-Glutamyl-tRNA(Gln) (R03651, EC 6.1.1.24). Catalysed by nondiscriminating glutamyl-tRNA synthetase: gltX (PWK10_00880), gltX (PWK10_04225).
  Glutaminyl-tRNA => L-Glutamyl-tRNA(Gln). Glutaminyl-tRNA + L-Glutamate + Orthophosphate + ADP <=> L-Glutamyl-tRNA(Gln) + L-Glutamine + ATP + H2O (R03905, EC 6.3.5.7). Catalysed by aspartyl-tRNA(Asn)/glutamyl-tRNA(Gln) amidotransferase subunit C: gatC.
  L-Isoleucine => L-Isoleucyl-tRNA(Ile). ATP + L-Isoleucine + tRNA(Ile) <=> AMP + Diphosphate + L-Isoleucyl-tRNA(Ile) (R03656, EC 6.1.1.5). Catalysed by isoleucyl-tRNA synthetase: ileS (PWK10_06835).
  L-Phenylalanine => L-Phenylalanyl-tRNA(Phe). ATP + L-Phenylalanine + tRNA(Phe) <=> AMP + Diphosphate + L-Phenylalanyl-tRNA(Phe) (R03660, EC 6.1.1.20). Catalysed by phenylalanyl-tRNA synthetase alpha chain: pheS (PWK10_10245).
  L-Proline => L-Prolyl-tRNA(Pro). ATP + L-Proline + tRNA(Pro) <=> AMP + Diphosphate + L-Prolyl-tRNA(Pro) (R03661, EC 6.1.1.15). Catalysed by prolyl-tRNA synthetase: PWK10_00765.
  L-Serine => L-Seryl-tRNA(Ser). ATP + L-Serine + tRNA(Ser) <=> AMP + Diphosphate + L-Seryl-tRNA(Ser) (R03662, EC 6.1.1.11). Catalysed by seryl-tRNA synthetase: serS (PWK10_15880).
  L-Glutamate => L-Glutamyl-tRNA(Glu). tRNA(Glu) + L-Glutamate + ATP <=> L-Glutamyl-tRNA(Glu) + Diphosphate + AMP (R05578, EC 6.1.1.24). Catalysed by nondiscriminating glutamyl-tRNA synthetase: gltX.
  L-Serine => L-Seryl-tRNA(Sec). ATP + L-Serine + tRNA(Sec) <=> AMP + Diphosphate + L-Seryl-tRNA(Sec) (R08218, EC 6.1.1.11). Catalysed by seryl-tRNA synthetase: serS.

[Other genes on the map]
  PWK10_15420: tRNA-Ala [K14218]
  PWK10_11735: tRNA-Arg [K14219]
  PWK10_11745: tRNA-Arg [K14219]
  PWK10_11780: tRNA-Arg [K14219]
  PWK10_15895: tRNA-Arg [K14219]
  PWK10_17070: tRNA-Arg [K14219]
  PWK10_18175: tRNA-Arg [K14219]
  PWK10_18145: tRNA-Asn [K14220]
  PWK10_10475: tRNA-Asp [K14221]
  PWK10_14910: tRNA-Asp [K14221]
  PWK10_15815: tRNA-Asp [K14221]
  PWK10_10460: tRNA-Cys [K14222]
  PWK10_09045: tRNA-Gln [K14223]
  PWK10_11770: tRNA-Gln [K14223]
  PWK10_18185: tRNA-Gln [K14223]
  PWK10_05170: tRNA-Glu [K14224]
  PWK10_06015: tRNA-Glu [K14224]
  PWK10_14920: tRNA-Glu [K14224]
  PWK10_15495: tRNA-Glu [K14224]
  PWK10_15750: tRNA-Glu [K14224]
  PWK10_18165: tRNA-Glu [K14224]
  PWK10_10465: tRNA-Gly [K14225]
  PWK10_11525: tRNA-Gly [K14225]
  PWK10_11750: tRNA-Gly [K14225]
  PWK10_11755: tRNA-Gly [K14225]
  PWK10_11785: tRNA-Gly [K14225]
  PWK10_18170: tRNA-Gly [K14225]
  PWK10_18210: tRNA-Gly [K14225]
  PWK10_11775: tRNA-His [K14226]
  PWK10_18180: tRNA-His [K14226]
  PWK10_04405: tRNA-Leu [K14228]
  PWK10_05245: tRNA-Leu [K14228]
  PWK10_05285: tRNA-OTHER [K14228]
  PWK10_11760: tRNA-Leu [K14228]
  PWK10_15470: tRNA-Leu [K14228]
  PWK10_18050: tRNA-Leu [K14228]
  PWK10_18200: tRNA-Leu [K14228]
  PWK10_11730: tRNA-Lys [K14229]
  PWK10_11740: tRNA-Lys [K14229]
  PWK10_11765: tRNA-Lys [K14229]
  PWK10_15465: tRNA-Lys [K14229]
  PWK10_18190: tRNA-Lys [K14229]
  PWK10_18195: tRNA-Lys [K14229]
  PWK10_06010: tRNA-Ile [K14230]
  PWK10_15415: tRNA-Ile [K14230]
  PWK10_18055: tRNA-Met [K14230]
  PWK10_18060: tRNA-Met [K14230]
  PWK10_06005: tRNA-Phe [K14231]
  PWK10_10470: tRNA-Phe [K14231]
  PWK10_18205: tRNA-Phe [K14231]
  PWK10_10980: tRNA-Pro [K14232]
  PWK10_11790: tRNA-Pro [K14232]
  PWK10_17800: tRNA-Pro [K14232]
  PWK10_17805: tRNA-Pro [K14232]
  PWK10_15885: tRNA-Ser [K14233]
  PWK10_15890: tRNA-Ser [K14233]
  PWK10_17080: tRNA-Ser [K14233]
  PWK10_17100: tRNA-Ser [K14233]
  PWK10_01125: tRNA-Thr [K14234]
  PWK10_13355: tRNA-Thr [K14234]
  PWK10_14905: tRNA-Thr [K14234]
  PWK10_15165: tRNA-Thr [K14234]
  PWK10_15820: tRNA-Thr [K14234]
  PWK10_13155: tRNA-Trp [K14235]
  PWK10_13350: tRNA-Tyr [K14236]
  PWK10_10480: tRNA-Val [K14237]
  PWK10_13360: tRNA-Val [K14237]
  PWK10_14915: tRNA-Val [K14237]
  PWK10_05540: tRNA-Sec [K14238]

Name of this pathway: Aminoacyl-tRNA biosynthesis - Caloramator sp. Dgby_cultured_2
KEGG pathway cald00970
Class: Genetic Information Processing > Translation
